A KEGG organism pathway
Organism: Mycobacterium avium subsp. paratuberculosis E1 (Prokaryotes > Bacteria > Actinomycetota > Mycobacterium)
Derived from the reference map by orthology, which does not show that the pathway is active here.

Genes:
* RC58_05855: carnitine dehydratase [K01796; EC 5.1.99.4]
* RC58_15240: carnitine dehydratase [K01796; EC 5.1.99.4]
* RC58_08610: acyl-CoA oxidase [K00232; EC 1.3.3.6]
* RC58_09495: long-chain fatty acid--CoA ligase [K01897; EC 6.2.1.3]
* RC58_02345: NADH pyrophosphatase [K03426; EC 3.6.1.22]
* RC58_09100: flavoprotein [K00803; EC 2.5.1.26]
* RC58_10995: amino acid oxidase [K00273; EC 1.4.3.3]
* RC58_01530: isocitrate dehydrogenase [K00031; EC 1.1.1.42]
* RC58_01535: isocitrate dehydrogenase [K00031; EC 1.1.1.42]
* RC58_02905: hydroxymethylglutaryl-CoA lyase [K01640; EC 4.1.3.4]
* RC58_00420: catalase [K03781; EC 1.11.1.6]
* RC58_00425: catalase [K03781; EC 1.11.1.6]
* katE (RC58_02680): hydroperoxidase [K03781; EC 1.11.1.6]
* RC58_05315: catalase [K03781; EC 1.11.1.6]
* RC58_10495: catalase [K03781; EC 1.11.1.6]
* RC58_20055: superoxide dismutase [K04565; EC 1.15.1.1]
* RC58_21840: superoxide dismutase [K04565; EC 1.15.1.1]
* RC58_18315: superoxide dismutase [K04564; EC 1.15.1.1]
* RC58_00535: AMP-dependent synthetase
* RC58_15780: AMP-dependent synthetase

This pathway is Peroxisome - Mycobacterium avium subsp. paratuberculosis E1.
KEGG pathway mavi04146
Class: Cellular Processes > Transport and catabolism

Peroxisomes are essential organelles that play a key role in redox signalling and lipid homeostasis. They contribute to many crucial metabolic processes such as fatty acid oxidation, biosynthesis of ether lipids and free radical detoxification. The biogenesis of peroxisomes starts with the early peroxins PEX3, PEX16 and PEX19 and proceeds via several steps. The import of membrane proteins into peroxisomes needs PEX19 for recognition, targeting and insertion via docking at PEX3. Matrix proteins in the cytosol are recognized by peroxisomal targeting signals (PTS) and transported to the docking complex at the peroxisomal membrane. Peroxisomes' deficiencies lead to severe and often fatal inherited peroxisomal disorders (PD). PDs are usually classified in two groups. The first group is disorders of peroxisome biogenesis which include Zellweger syndrome, and the second group is single peroxisomal enzyme deficiencies.
